Path2Models BMID000000142113: Tyrosine metabolism
Organism: Campylobacter jejuni subsp. jejuni (strain IA3902)
3 reactions and 2 genes.
The model assigns no subsystems; reactions are grouped by the KEGG pathway of their KEGG reaction, so a group may be only a fragment of its pathway. Arrows are two-way because the pipeline did not curate directions.

1. L-tyrosine:2-oxoglutarate aminotransferase, EC 2.6.1.1, 2.6.1.5, 2.6.1.57, 2.6.1.9
   2-oxoglutarate + L-tyrosine zwitterion ⇌ 3-(4-hydroxyphenyl)pyruvate + L-glutamate  (intracellular)
   Genes: CJSA_0718 or CJSA_0291

2. L-Tyrosine:oxygen oxidoreductase (deaminating), EC 1.4.3.2
   H(+) + H2O + dioxygen + L-tyrosine zwitterion ⇌ H(+) + NH4(+) + 3-(4-hydroxyphenyl)pyruvate + hydrogen peroxide  (intracellular)
   Genes: CJSA_0291 or CJSA_0718

3. L-tyrosine:pyruvate aminotransferase, EC 2.6.1.58
   pyruvate + L-tyrosine zwitterion ⇌ 3-(4-hydroxyphenyl)pyruvate + L-alanine zwitterion  (intracellular)
   Genes: CJSA_0291 or CJSA_0718

Genes: CJSA_0718, CJSA_0291